Pathway: Biosynthesis of amino acids - Leptospira interrogans serovar Linhai
KEGG pathway lis01230
Organism: Leptospira interrogans serovar Linhai (Prokaryotes > Bacteria > Spirochaetota > Leptospira)
The steps and any description are KEGG's general ones. This genome's genes are matched to them by orthology.
Class: Pathway map

This map presents a modular architecture of the biosynthesis pathways of twenty amino acids, which may be viewed as consisting of the core part and its extensions. The core part is the KEGG module for conversion of three-carbon compounds from glyceraldehyde-3P to pyruvate, together with the pathways around serine and glycine. This KEGG module is the most conserved one in the KEGG MODULE database and is found in almost all the completely sequenced genomes. The extensions are the pathways containing the reaction modules RM001, RM033, RM032, and RM002 for biosynthesis of branched-chain amino acids (left) and basic amino acids (bottom), and the pathways for biosynthesis of histidine and aromatic amino acids (top right). It is interesting to note that the so-called essential amino acids that cannot be synthesized in human and other organisms generally appear in these extensions. Furthermore, the bottom extension of basic amino acids appears to be most divergent containing multiple pathways for lysine biosynthesis and multiple gene sets for arginine biosynthesis.

## Valine/isoleucine biosynthesis, pyruvate => valine / 2-oxobutanoate => isoleucine (module M00019, complete in this genome)
(1) Pyruvate => (S)-2-Acetolactate. (S)-2-Acetolactate + CO2 <=> 2 Pyruvate (R00226, EC 2.2.1.6). Catalysed by acetolactate synthase I/II/III large subunit: ilvB1 (LIL_11529), ilvB2 (LIL_12854); acetolactate synthase I/III small subunit: ilvH (LIL_11530).
(2) (S)-2-Acetolactate <=> 3-Hydroxy-3-methyl-2-oxobutanoic acid (R05071, EC 1.1.1.86). Catalysed by ketol-acid reductoisomerase: ilvC (LIL_13497).
(3) 3-Hydroxy-3-methyl-2-oxobutanoic acid => (R)-2,3-Dihydroxy-3-methylbutanoate. (R)-2,3-Dihydroxy-3-methylbutanoate + NADP+ <=> 3-Hydroxy-3-methyl-2-oxobutanoic acid + NADPH + H+ (R04440, EC 1.1.1.86). Catalysed by ketol-acid reductoisomerase: ilvC.
* Alternative to steps 2-3: (S)-2-Acetolactate => (R)-2,3-Dihydroxy-3-methylbutanoate. (R)-2,3-Dihydroxy-3-methylbutanoate + NADP+ <=> (S)-2-Acetolactate + NADPH + H+ (R04439, EC 1.1.1.86). Catalysed by ketol-acid reductoisomerase: ilvC.
(4) (R)-2,3-Dihydroxy-3-methylbutanoate => 3-Methyl-2-oxobutanoic acid. (R)-2,3-Dihydroxy-3-methylbutanoate <=> 3-Methyl-2-oxobutanoic acid + H2O (R04441, EC 4.2.1.9). Catalysed by dihydroxy-acid dehydratase: ilvD (LIL_12529).
(5) 3-Methyl-2-oxobutanoic acid <=> L-Valine. L-Valine + 2-Oxoglutarate <=> 3-Methyl-2-oxobutanoic acid + L-Glutamate (R01214, EC 2.6.1.42). Catalysed by branched-chain amino acid aminotransferase: ilvE (LIL_13599).
(6) New starting compound: 2-Oxobutanoate => (S)-2-Aceto-2-hydroxybutanoate. Pyruvate + 2-Oxobutanoate <=> (S)-2-Aceto-2-hydroxybutanoate + CO2 (R08648, EC 2.2.1.6). Catalysed by acetolactate synthase I/II/III large subunit: ilvB1, ilvB2; acetolactate synthase I/III small subunit: ilvH.
(7) (S)-2-Aceto-2-hydroxybutanoate <=> (R)-3-Hydroxy-3-methyl-2-oxopentanoate (R05069, EC 1.1.1.86). Catalysed by ketol-acid reductoisomerase: ilvC.
(8) (R)-3-Hydroxy-3-methyl-2-oxopentanoate => (R)-2,3-Dihydroxy-3-methylpentanoate. (R)-2,3-Dihydroxy-3-methylpentanoate + NADP+ <=> (R)-3-Hydroxy-3-methyl-2-oxopentanoate + NADPH + H+ (R05068, EC 1.1.1.86). Catalysed by ketol-acid reductoisomerase: ilvC.
(9) (R)-2,3-Dihydroxy-3-methylpentanoate => (S)-3-Methyl-2-oxopentanoic acid. (R)-2,3-Dihydroxy-3-methylpentanoate <=> (S)-3-Methyl-2-oxopentanoic acid + H2O (R05070, EC 4.2.1.9). Catalysed by dihydroxy-acid dehydratase: ilvD.
(10) (S)-3-Methyl-2-oxopentanoic acid <=> L-Isoleucine. L-Isoleucine + 2-Oxoglutarate <=> (S)-3-Methyl-2-oxopentanoic acid + L-Glutamate (R02199, EC 2.6.1.42). Catalysed by branched-chain amino acid aminotransferase: ilvE.

## Lysine biosynthesis, DAP aminotransferase pathway, aspartate => lysine (module M00527, complete in this genome)
(1) L-Aspartate => 4-Phospho-L-aspartate. ATP + L-Aspartate <=> ADP + 4-Phospho-L-aspartate (R00480, EC 2.7.2.4). Catalysed by aspartate kinase: lysC (LIL_13001).
(2) 4-Phospho-L-aspartate => L-Aspartate 4-semialdehyde. L-Aspartate 4-semialdehyde + Orthophosphate + NADP+ <=> 4-Phospho-L-aspartate + NADPH + H+ (R02291, EC 1.2.1.11). Catalysed by aspartate-semialdehyde dehydrogenase: asd (LIL_20326).
(3) L-Aspartate 4-semialdehyde => (2S,4S)-4-Hydroxy-2,3,4,5-tetrahydrodipicolinate. L-Aspartate 4-semialdehyde + Pyruvate <=> (2S,4S)-4-Hydroxy-2,3,4,5-tetrahydrodipicolinate + H2O (R10147, EC 4.3.3.7). Catalysed by 4-hydroxy-tetrahydrodipicolinate synthase: dapA (LIL_10926).
(4) (2S,4S)-4-Hydroxy-2,3,4,5-tetrahydrodipicolinate => 2,3,4,5-Tetrahydrodipicolinate. 2,3,4,5-Tetrahydrodipicolinate + NAD+ + H2O <=> (2S,4S)-4-Hydroxy-2,3,4,5-tetrahydrodipicolinate + NADH + H+ (R04198, EC 1.17.1.8). Catalysed by 4-hydroxy-tetrahydrodipicolinate reductase: dapB (LIL_10927). Alternatively: 2,3,4,5-Tetrahydrodipicolinate + NADP+ + H2O <=> (2S,4S)-4-Hydroxy-2,3,4,5-tetrahydrodipicolinate + NADPH + H+ (R04199, EC 1.17.1.8). Catalysed by 4-hydroxy-tetrahydrodipicolinate reductase: dapB.
(5) 2,3,4,5-Tetrahydrodipicolinate => LL-2,6-Diaminoheptanedioate. LL-2,6-Diaminoheptanedioate + 2-Oxoglutarate <=> 2,3,4,5-Tetrahydrodipicolinate + L-Glutamate + H2O (R07613, EC 2.6.1.83). Catalysed by LL-diaminopimelate aminotransferase: LIL_12933.
(6) LL-2,6-Diaminoheptanedioate <=> meso-2,6-Diaminoheptanedioate (R02735, EC 5.1.1.7). Catalysed by diaminopimelate epimerase: dapF (LIL_10076).
(7) meso-2,6-Diaminoheptanedioate => L-Lysine. meso-2,6-Diaminoheptanedioate <=> L-Lysine + CO2 (R00451, EC 4.1.1.20). Catalysed by diaminopimelate decarboxylase: lysA (LIL_10995).

## Tryptophan biosynthesis, chorismate => tryptophan (module M00023, complete in this genome)
(1) Chorismate => Anthranilate. Chorismate + Ammonia <=> Anthranilate + Pyruvate + H2O (R00985, EC 4.1.3.27). Catalysed by anthranilate synthase component I: trpE (LIL_10590); anthranilate synthase component II: pabA (LIL_10589). Alternatively: Chorismate + L-Glutamine <=> Anthranilate + Pyruvate + L-Glutamate (R00986, EC 4.1.3.27). Catalysed by anthranilate synthase component I: trpE; anthranilate synthase component II: pabA.
(2) Anthranilate => N-(5-Phospho-D-ribosyl)anthranilate. N-(5-Phospho-D-ribosyl)anthranilate + Diphosphate <=> Anthranilate + 5-Phospho-alpha-D-ribose 1-diphosphate (R01073, EC 2.4.2.18). Catalysed by anthranilate phosphoribosyltransferase: trpD (LIL_11076).
(3) N-(5-Phospho-D-ribosyl)anthranilate <=> 1-(2-Carboxyphenylamino)-1-deoxy-D-ribulose 5-phosphate (R03509, EC 5.3.1.24). Catalysed by phosphoribosylanthranilate isomerase: trpF (LIL_11897).
(4) 1-(2-Carboxyphenylamino)-1-deoxy-D-ribulose 5-phosphate => Indoleglycerol phosphate. 1-(2-Carboxyphenylamino)-1-deoxy-D-ribulose 5-phosphate <=> Indoleglycerol phosphate + CO2 + H2O (R03508, EC 4.1.1.48). Catalysed by indole-3-glycerol phosphate synthase: trpC (LIL_12875).
(5) Indoleglycerol phosphate => L-Tryptophan. L-Serine + Indoleglycerol phosphate <=> L-Tryptophan + D-Glyceraldehyde 3-phosphate + H2O (R02722, EC 4.2.1.20). Catalysed by tryptophan synthase alpha chain: trpA (LIL_10944); tryptophan synthase beta chain: trpB (LIL_10943).

## Glycolysis, core module involving three-carbon compounds (module M00002, complete in this genome)
(1) Glycerone phosphate <=> D-Glyceraldehyde 3-phosphate. D-Glyceraldehyde 3-phosphate <=> Glycerone phosphate (R01015, EC 5.3.1.1). Catalysed by triosephosphate isomerase (TIM): tpiA (LIL_12226).
(2) D-Glyceraldehyde 3-phosphate <=> 3-Phospho-D-glyceroyl phosphate. D-Glyceraldehyde 3-phosphate + Orthophosphate + NAD+ <=> 3-Phospho-D-glyceroyl phosphate + NADH + H+ (R01061, EC 1.2.1.12). Catalysed by glyceraldehyde 3-phosphate dehydrogenase (phosphorylating): gapA (LIL_12220).
(3) 3-Phospho-D-glyceroyl phosphate <=> 3-Phospho-D-glycerate. ATP + 3-Phospho-D-glycerate <=> ADP + 3-Phospho-D-glyceroyl phosphate (R01512, EC 2.7.2.3). Catalysed by phosphoglycerate kinase: pgk (LIL_12221).
(4) 3-Phospho-D-glycerate <=> 2-Phospho-D-glycerate. 2-Phospho-D-glycerate <=> 3-Phospho-D-glycerate (R01518, EC 5.4.2.11, 5.4.2.12). Catalysed by 2,3-bisphosphoglycerate-independent phosphoglycerate mutase: gpmI (LIL_10381); 2,3-bisphosphoglycerate-dependent phosphoglycerate mutase: pmgA (LIL_20130).
(5) 2-Phospho-D-glycerate <=> Phosphoenolpyruvate. 2-Phospho-D-glycerate <=> Phosphoenolpyruvate + H2O (R00658, EC 4.2.1.11). Catalysed by enolase 1/2/3: eno (LIL_12075).
(6) Phosphoenolpyruvate => Pyruvate. ATP + Pyruvate <=> ADP + Phosphoenolpyruvate (R00200, EC 2.7.1.40). Catalysed by pyruvate kinase: pykF (LIL_12497), pyk2 (LIL_20324).

## Threonine biosynthesis, aspartate => homoserine => threonine (module M00018, complete in this genome)
(1) L-Aspartate => 4-Phospho-L-aspartate. Reaction R00480 (lysC), as in step 1 of module M00527.
(2) 4-Phospho-L-aspartate => L-Aspartate 4-semialdehyde. Reaction R02291 (asd), as in step 2 of module M00527.
(3) L-Aspartate 4-semialdehyde => L-Homoserine. L-Homoserine + NAD+ <=> L-Aspartate 4-semialdehyde + NADH + H+ (R01773, EC 1.1.1.3). Catalysed by homoserine dehydrogenase: thrA (LIL_10578). Alternatively: L-Homoserine + NADP+ <=> L-Aspartate 4-semialdehyde + NADPH + H+ (R01775, EC 1.1.1.3). Catalysed by homoserine dehydrogenase: thrA.
(4) L-Homoserine => O-Phospho-L-homoserine. ATP + L-Homoserine <=> ADP + O-Phospho-L-homoserine (R01771, EC 2.7.1.39). Catalysed by homoserine kinase: thrB (LIL_11911).
(5) O-Phospho-L-homoserine => L-Threonine. O-Phospho-L-homoserine + H2O <=> L-Threonine + Orthophosphate (R01466, EC 4.2.3.1). Catalysed by threonine synthase: thrC (LIL_10490).

## Ornithine biosynthesis, glutamate => ornithine (module M00028, complete in this genome)
(1) L-Glutamate => N-Acetyl-L-glutamate. Acetyl-CoA + L-Glutamate <=> CoA + N-Acetyl-L-glutamate (R00259, EC 2.3.1.1). Catalysed by amino-acid N-acetyltransferase: argA (LIL_12802); glutamate N-acetyltransferase / amino-acid N-acetyltransferase: argJ (LIL_13370).
(2) N-Acetyl-L-glutamate => N-Acetyl-L-glutamate 5-phosphate. ATP + N-Acetyl-L-glutamate <=> ADP + N-Acetyl-L-glutamate 5-phosphate (R02649, EC 2.7.2.8). Catalysed by acetylglutamate kinase: LIL_11432, argB (LIL_20101).
(3) N-Acetyl-L-glutamate 5-phosphate => N-Acetyl-L-glutamate 5-semialdehyde. N-Acetyl-L-glutamate 5-semialdehyde + Orthophosphate + NADP+ <=> N-Acetyl-L-glutamate 5-phosphate + NADPH + H+ (R03443, EC 1.2.1.38). Catalysed by N-acetyl-gamma-glutamyl-phosphate reductase: argC (LIL_11870).
(4) N-Acetyl-L-glutamate 5-semialdehyde => N-Acetylornithine. N-Acetylornithine + 2-Oxoglutarate <=> N-Acetyl-L-glutamate 5-semialdehyde + L-Glutamate (R02283, EC 2.6.1.11). Catalysed by acetylornithine/N-succinyldiaminopimelate aminotransferase: argD2 (LIL_11891).
(5) N-Acetylornithine => L-Ornithine. N-Acetylornithine + L-Glutamate <=> L-Ornithine + N-Acetyl-L-glutamate (R02282, EC 2.3.1.35). Catalysed by glutamate N-acetyltransferase / amino-acid N-acetyltransferase: argJ.

## Pentose phosphate pathway, non-oxidative phase, fructose-6P => ribose-5P (module M00007, complete in this genome)
(1) D-Fructose 6-phosphate + D-Glyceraldehyde 3-phosphate <=> D-Erythrose 4-phosphate + D-Xylulose 5-phosphate (R01067, EC 2.2.1.1). Catalysed by transketolase: LIL_11476, LIL_12317, LIL_12318, LIL_12720.
(2) D-Erythrose 4-phosphate + D-Fructose 6-phosphate <=> Sedoheptulose 7-phosphate + D-Glyceraldehyde 3-phosphate. Sedoheptulose 7-phosphate + D-Glyceraldehyde 3-phosphate <=> D-Erythrose 4-phosphate + D-Fructose 6-phosphate (R08575, EC 2.2.1.2). Catalysed by transaldolase: mipB (LIL_11774).
(3) Sedoheptulose 7-phosphate + D-Glyceraldehyde 3-phosphate <=> D-Ribose 5-phosphate + D-Xylulose 5-phosphate (R01641, EC 2.2.1.1). Catalysed by transketolase: LIL_11476, LIL_12317, LIL_12318, LIL_12720.
(4) D-Xylulose 5-phosphate <=> D-Ribulose 5-phosphate. D-Ribulose 5-phosphate <=> D-Xylulose 5-phosphate (R01529, EC 5.1.3.1). Catalysed by ribulose-phosphate 3-epimerase: rpe (LIL_11674).
(5) D-Ribulose 5-phosphate <=> D-Ribose 5-phosphate. D-Ribose 5-phosphate <=> D-Ribulose 5-phosphate (R01056, EC 5.3.1.6). Catalysed by ribose 5-phosphate isomerase B: rpiB (LIL_10318).

## Isoleucine biosynthesis, pyruvate => 2-oxobutanoate (module M00535, complete in this genome)
(1) Pyruvate => (R)-2-Methylmalate. Acetyl-CoA + Pyruvate + H2O <=> (R)-2-Methylmalate + CoA (R07399, EC 2.3.3.21). Catalysed by (R)-citramalate synthase: leuA2 (LIL_11716).
(2) (R)-2-Methylmalate => 2-Methylmaleate. (R)-2-Methylmalate <=> 2-Methylmaleate + H2O (R03896, EC 4.2.1.35). Catalysed by 3-isopropylmalate/(R)-2-methylmalate dehydratase large subunit: leuC (LIL_11946); 3-isopropylmalate/(R)-2-methylmalate dehydratase small subunit: leuD (LIL_11945).
(3) 2-Methylmaleate => D-erythro-3-Methylmalate. 2-Methylmaleate + H2O <=> D-erythro-3-Methylmalate (R03898, EC 4.2.1.35). Catalysed by 3-isopropylmalate/(R)-2-methylmalate dehydratase large subunit: leuC; 3-isopropylmalate/(R)-2-methylmalate dehydratase small subunit: leuD.
(4) D-erythro-3-Methylmalate => 2-Oxobutanoate. 2-Oxobutanoate + CO2 + NADH + H+ <=> D-erythro-3-Methylmalate + NAD+ (R00994, EC 1.1.1.85). Catalysed by 3-isopropylmalate dehydrogenase: leuB1 (LIL_11892).

## Serine biosynthesis, glycerate-3P => serine (module M00020, complete in this genome)
(1) 3-Phospho-D-glycerate <=> 3-Phosphonooxypyruvate. 3-Phospho-D-glycerate + NAD+ <=> 3-Phosphonooxypyruvate + NADH + H+ (R01513, EC 1.1.1.95). Catalysed by D-3-phosphoglycerate dehydrogenase / 2-oxoglutarate reductase: serA2 (LIL_12111).
(2) 3-Phosphonooxypyruvate <=> O-Phospho-L-serine. O-Phospho-L-serine + 2-Oxoglutarate <=> 3-Phosphonooxypyruvate + L-Glutamate (R04173, EC 2.6.1.52). Catalysed by phosphoserine aminotransferase: serC (LIL_10316).
(3) O-Phospho-L-serine => L-Serine. O-Phospho-L-serine + H2O <=> L-Serine + Orthophosphate (R00582, EC 3.1.3.3). Catalysed by phosphoserine phosphatase: serB (LIL_11899).

## Citrate cycle, first carbon oxidation, oxaloacetate => 2-oxoglutarate (module M00010, complete in this genome)
(1) Oxaloacetate + Acetyl-CoA => Citrate. Citrate + CoA <=> Acetyl-CoA + H2O + Oxaloacetate (R00351, EC 2.3.3.1). Catalysed by citrate synthase: gltA1 (LIL_12919), gltA2 (LIL_13020).
(2) Citrate => Isocitrate. Citrate <=> cis-Aconitate + H2O (R01325, EC 4.2.1.3). Catalysed by aconitate hydratase: acn (LIL_20305). Then: Isocitrate <=> cis-Aconitate + H2O (R01900, EC 4.2.1.3). Catalysed by aconitate hydratase: acn. Alternatively: Citrate <=> Isocitrate (R01324, EC 4.2.1.3). Catalysed by aconitate hydratase: acn.
(3) Isocitrate => 2-Oxoglutarate. Isocitrate + NADP+ <=> Oxalosuccinate + NADPH + H+ (R01899, EC 1.1.1.42). Catalysed by isocitrate dehydrogenase: icd (LIL_13339), leuB2 (LIL_13430). Then: Oxalosuccinate <=> 2-Oxoglutarate + CO2 (R00268, EC 1.1.1.42). Catalysed by isocitrate dehydrogenase: icd, leuB2. Alternatively: Isocitrate + NADP+ <=> 2-Oxoglutarate + CO2 + NADPH + H+ (R00267, EC 1.1.1.42). Catalysed by isocitrate dehydrogenase: icd, leuB2.

## Proline biosynthesis, glutamate => proline (module M00015, complete in this genome)
(1) L-Glutamate => L-Glutamyl 5-phosphate. ATP + L-Glutamate <=> ADP + L-Glutamyl 5-phosphate (R00239, EC 2.7.2.11). Catalysed by glutamate 5-kinase: proB (LIL_12862).
(2) L-Glutamyl 5-phosphate => L-Glutamate 5-semialdehyde. L-Glutamate 5-semialdehyde + Orthophosphate + NADP+ <=> L-Glutamyl 5-phosphate + NADPH + H+ (R03313, EC 1.2.1.41). Catalysed by glutamate-5-semialdehyde dehydrogenase: proA (LIL_12861).
(3) L-Glutamate 5-semialdehyde => (S)-1-Pyrroline-5-carboxylate. L-Glutamate 5-semialdehyde <=> (S)-1-Pyrroline-5-carboxylate + H2O (R03314). Non-enzymatic.
(4) (S)-1-Pyrroline-5-carboxylate => L-Proline. L-Proline + NADP+ <=> (S)-1-Pyrroline-5-carboxylate + NADPH + H+ (R01251, EC 1.5.1.2). Catalysed by pyrroline-5-carboxylate reductase: proC (LIL_12403).

## Arginine biosynthesis, ornithine => arginine (module M00844, complete in this genome)
(1) Carbamoyl phosphate + L-Ornithine => L-Citrulline. Carbamoyl phosphate + L-Ornithine <=> Orthophosphate + L-Citrulline (R01398, EC 2.1.3.3). Catalysed by ornithine carbamoyltransferase: argF (LIL_11320).
(2) L-Citrulline + L-Aspartate => N-(L-Arginino)succinate. ATP + L-Citrulline + L-Aspartate <=> AMP + Diphosphate + N-(L-Arginino)succinate (R01954, EC 6.3.4.5). Catalysed by argininosuccinate synthase: argG (LIL_13426).
(3) N-(L-Arginino)succinate => L-Arginine + Fumarate. N-(L-Arginino)succinate <=> Fumarate + L-Arginine (R01086, EC 4.3.2.1). Catalysed by argininosuccinate lyase: argH (LIL_11963).

## Cysteine biosynthesis, serine => cysteine (module M00021, complete in this genome)
(1) L-Serine => O-Acetyl-L-serine. L-Serine + Acetyl-CoA <=> O-Acetyl-L-serine + CoA (R00586, EC 2.3.1.30). Catalysed by serine O-acetyltransferase: cysE (LIL_10057), cysE (LIL_40045).
(2) O-Acetyl-L-serine + Hydrogen sulfide => L-Cysteine. O-Acetyl-L-serine + Hydrogen sulfide <=> L-Cysteine + Acetate (R00897, EC 2.5.1.47). Catalysed by cysteine synthase: cysK2 (LIL_12213).

## Methionine biosynthesis, aspartate => homoserine => methionine (module M00017, partly present)
(1) L-Aspartate => 4-Phospho-L-aspartate. Reaction R00480 (lysC), as in step 1 of module M00527.
(2) 4-Phospho-L-aspartate => L-Aspartate 4-semialdehyde. Reaction R02291 (asd), as in step 2 of module M00527.
(3) L-Aspartate 4-semialdehyde => L-Homoserine. Reaction R01773 (thrA), as in step 3 of module M00018. Alternatively: Reaction R01775 (thrA), as in step 3 of module M00018.
(4) L-Homoserine => O-Succinyl-L-homoserine. Succinyl-CoA + L-Homoserine <=> CoA + O-Succinyl-L-homoserine (R01777, EC 2.3.1.46). Catalysed by homoserine O-acetyltransferase/O-succinyltransferase: metX (LIL_11976).
(5) O-Succinyl-L-homoserine => L-Cystathionine. O-Succinyl-L-homoserine + L-Cysteine <=> L-Cystathionine + Succinate (R03260, EC 2.5.1.48). Catalysed by cystathionine gamma-synthase: metC (LIL_10104).
(6) From the product of step 3: L-Homoserine => O-Phospho-L-homoserine. Reaction R01771 (thrB), as in step 4 of module M00018.
(7) O-Phospho-L-homoserine => L-Cystathionine. Reaction R13363. No gene is listed for this step.
(8) L-Cystathionine => L-Homocysteine. Reaction R01286. No gene is listed for this step.
(9) L-Homocysteine => L-Methionine. 5-Methyltetrahydrofolate + L-Homocysteine <=> Tetrahydrofolate + L-Methionine (R00946, EC 2.1.1.13). Catalysed by 5-methyltetrahydrofolate--homocysteine methyltransferase: metH (LIL_20096).

## Histidine biosynthesis, PRPP => histidine (module M00026, partly present)
(1) 5-Phospho-alpha-D-ribose 1-diphosphate => 1-(5-Phospho-D-ribosyl)-ATP. 1-(5-Phospho-D-ribosyl)-ATP + Diphosphate <=> ATP + 5-Phospho-alpha-D-ribose 1-diphosphate (R01071, EC 2.4.2.17). Catalysed by ATP phosphoribosyltransferase: hisG (LIL_11179); ATP phosphoribosyltransferase regulatory subunit: LIL_11049.
(2) 1-(5-Phospho-D-ribosyl)-ATP => Phosphoribosyl-AMP. 1-(5-Phospho-D-ribosyl)-ATP + H2O <=> Phosphoribosyl-AMP + Diphosphate (R04035, EC 3.6.1.31). Catalysed by phosphoribosyl-ATP pyrophosphohydrolase: hisE (LIL_20072).
(3) Phosphoribosyl-AMP => 5-(5-Phospho-D-ribosylaminoformimino)-1-(5-phosphoribosyl)-imidazole-4-carboxamide. Phosphoribosyl-AMP + H2O <=> 5-(5-Phospho-D-ribosylaminoformimino)-1-(5-phosphoribosyl)-imidazole-4-carboxamide (R04037, EC 3.5.4.19). Catalysed by phosphoribosyl-AMP cyclohydrolase: hisI (LIL_13123).
(4) 5-(5-Phospho-D-ribosylaminoformimino)-1-(5-phosphoribosyl)-imidazole-4-carboxamide <=> N-(5'-Phospho-D-1'-ribulosylformimino)-5-amino-1-(5''-phospho-D-ribosyl)-4-imidazolecarboxamide (R04640, EC 5.3.1.16). Catalysed by phosphoribosylformimino-5-aminoimidazole carboxamide ribotide isomerase: hisA (LIL_10115).
(5) N-(5'-Phospho-D-1'-ribulosylformimino)-5-amino-1-(5''-phospho-D-ribosyl)-4-imidazolecarboxamide => D-erythro-1-(Imidazol-4-yl)glycerol 3-phosphate. N-(5'-Phospho-D-1'-ribulosylformimino)-5-amino-1-(5''-phospho-D-ribosyl)-4-imidazolecarboxamide + L-Glutamine <=> D-erythro-1-(Imidazol-4-yl)glycerol 3-phosphate + 1-(5'-Phosphoribosyl)-5-amino-4-imidazolecarboxamide + L-Glutamate (R04558, EC 4.3.2.10). Catalysed by imidazole glycerol-phosphate synthase subunit HisF: hisF (LIL_11585); imidazole glycerol-phosphate synthase subunit HisH: hisH (LIL_10114).
(6) D-erythro-1-(Imidazol-4-yl)glycerol 3-phosphate => 3-(Imidazol-4-yl)-2-oxopropyl phosphate. D-erythro-1-(Imidazol-4-yl)glycerol 3-phosphate <=> 3-(Imidazol-4-yl)-2-oxopropyl phosphate + H2O (R03457, EC 4.2.1.19). Catalysed by imidazoleglycerol-phosphate dehydratase: hisB (LIL_10113).
(7) 3-(Imidazol-4-yl)-2-oxopropyl phosphate => L-Histidinol phosphate. L-Histidinol phosphate + 2-Oxoglutarate <=> 3-(Imidazol-4-yl)-2-oxopropyl phosphate + L-Glutamate (R03243, EC 2.6.1.9). Catalysed by histidinol-phosphate aminotransferase: hisC (LIL_11112).
(8) L-Histidinol phosphate => L-Histidinol. Reaction R03013. No gene is listed for this step.
(9) L-Histidinol => L-Histidinal. L-Histidinol + NAD+ <=> L-Histidinal + NADH + H+ (R03012, EC 1.1.1.23). Catalysed by histidinol dehydrogenase: hisD (LIL_11576).
(10) L-Histidinal => L-Histidine. L-Histidinal + H2O + NAD+ <=> L-Histidine + NADH + H+ (R01163, EC 1.1.1.23). Catalysed by histidinol dehydrogenase: hisD.

## Shikimate pathway, phosphoenolpyruvate + erythrose-4P => chorismate (module M00022, partly present)
(1) Phosphoenolpyruvate + D-Erythrose 4-phosphate => 2-Dehydro-3-deoxy-D-arabino-heptonate 7-phosphate. Phosphoenolpyruvate + D-Erythrose 4-phosphate + H2O <=> 2-Dehydro-3-deoxy-D-arabino-heptonate 7-phosphate + Orthophosphate (R01826, EC 2.5.1.54). Catalysed by 3-deoxy-7-phosphoheptulonate synthase: LIL_13260.
(2) 2-Dehydro-3-deoxy-D-arabino-heptonate 7-phosphate => 3-Dehydroquinate. 2-Dehydro-3-deoxy-D-arabino-heptonate 7-phosphate <=> 3-Dehydroquinate + Orthophosphate (R03083, EC 4.2.3.4). Catalysed by 3-dehydroquinate synthase: aroB (LIL_20078).
(3) 3-Dehydroquinate => 3-Dehydroshikimate. 3-Dehydroquinate <=> 3-Dehydroshikimate + H2O (R03084, EC 4.2.1.10). Catalysed by 3-dehydroquinate dehydratase I: aroD (LIL_10041).
(4) 3-Dehydroshikimate => Shikimate. Reaction R02413. No gene is listed for this step.
(5) Shikimate => Shikimate 3-phosphate. ATP + Shikimate <=> ADP + Shikimate 3-phosphate (R02412, EC 2.7.1.71). Catalysed by shikimate kinase: aroK (LIL_20110).
(6) Shikimate 3-phosphate => 5-O-(1-Carboxyvinyl)-3-phosphoshikimate. Phosphoenolpyruvate + Shikimate 3-phosphate <=> Orthophosphate + 5-O-(1-Carboxyvinyl)-3-phosphoshikimate (R03460, EC 2.5.1.19). Catalysed by 3-phosphoshikimate 1-carboxyvinyltransferase: aroA (LIL_11175).
(7) 5-O-(1-Carboxyvinyl)-3-phosphoshikimate => Chorismate. 5-O-(1-Carboxyvinyl)-3-phosphoshikimate <=> Chorismate + Orthophosphate (R01714, EC 4.2.3.5). Catalysed by chorismate synthase: aroC (LIL_10142).

## Tyrosine biosynthesis, chorismate => HPP => tyrosine (module M00025, partly present)
(1) Chorismate <=> Prephenate (R01715, EC 5.4.99.5). Catalysed by chorismate mutase / prephenate dehydratase: pheA (LIL_11173).
(2) Prephenate => 3-(4-Hydroxyphenyl)pyruvate. Prephenate + NAD+ <=> 3-(4-Hydroxyphenyl)pyruvate + CO2 + NADH + H+ (R01728, EC 1.3.1.12). Catalysed by prephenate dehydrogenase: tyrA (LIL_11174).
(3) 3-(4-Hydroxyphenyl)pyruvate => L-Tyrosine. L-Tyrosine + 2-Oxoglutarate <=> 3-(4-Hydroxyphenyl)pyruvate + L-Glutamate (R00734, EC 2.6.1.1, 2.6.1.9). Catalysed by aspartate aminotransferase: LIL_11915; histidinol-phosphate aminotransferase: hisC.

## Further reactions
* N-Succinyl-2-L-amino-6-oxoheptanedioate => N-Succinyl-LL-2,6-diaminoheptanedioate. N-Succinyl-LL-2,6-diaminoheptanedioate + 2-Oxoglutarate <=> N-Succinyl-2-L-amino-6-oxoheptanedioate + L-Glutamate (R04475, EC 2.6.1.17). Catalysed by acetylornithine/N-succinyldiaminopimelate aminotransferase: argD2.
* L-Methionine => S-Adenosyl-L-methionine. Orthophosphate + Diphosphate + S-Adenosyl-L-methionine <=> ATP + L-Methionine + H2O (R00177, EC 2.5.1.6). Catalysed by S-adenosylmethionine synthetase: metK (LIL_11475).
* D-Fructose 6-phosphate <=> D-Fructose 1,6-bisphosphate. ATP + D-Fructose 6-phosphate <=> ADP + D-Fructose 1,6-bisphosphate (R00756, EC 2.7.1.11). Catalysed by 6-phosphofructokinase 1: pfkA (LIL_20099).
* D-Fructose 1,6-bisphosphate <=> D-Glyceraldehyde 3-phosphate. D-Fructose 1,6-bisphosphate <=> Glycerone phosphate + D-Glyceraldehyde 3-phosphate (R01068, EC 4.1.2.13). Catalysed by fructose-bisphosphate aldolase, class I: fbaB (LIL_12360).
* Prephenate => Phenylpyruvate. Prephenate <=> Phenylpyruvate + H2O + CO2 (R01373, EC 4.2.1.51). Catalysed by chorismate mutase / prephenate dehydratase: pheA.
* Phenylpyruvate => L-Phenylalanine. L-Phenylalanine + 2-Oxoglutarate <=> Phenylpyruvate + L-Glutamate (R00694, EC 2.6.1.1, 2.6.1.9). Catalysed by aspartate aminotransferase: LIL_11915; histidinol-phosphate aminotransferase: hisC.
* L-Arogenate => L-Phenylalanine. L-Arogenate <=> L-Phenylalanine + H2O + CO2 (R00691, EC 4.2.1.51). Catalysed by chorismate mutase / prephenate dehydratase: pheA.
* D-Ribose 5-phosphate => 5-Phospho-alpha-D-ribose 1-diphosphate. ATP + D-Ribose 5-phosphate <=> AMP + 5-Phospho-alpha-D-ribose 1-diphosphate (R01049, EC 2.7.6.1). Catalysed by ribose-phosphate pyrophosphokinase: prsA (LIL_10431).
* 3-Methyl-2-oxobutanoic acid => alpha-Isopropylmalate. alpha-Isopropylmalate + CoA <=> Acetyl-CoA + 3-Methyl-2-oxobutanoic acid + H2O (R01213, EC 2.3.3.13). Catalysed by 2-isopropylmalate synthase: leuA1 (LIL_10407), leuA3 (LIL_11850).
* alpha-Isopropylmalate => (2R,3S)-3-Isopropylmalate. (2R,3S)-3-Isopropylmalate <=> alpha-Isopropylmalate (R10170, EC 4.2.1.33). Catalysed by 3-isopropylmalate/(R)-2-methylmalate dehydratase large subunit: leuC; 3-isopropylmalate/(R)-2-methylmalate dehydratase small subunit: leuD.
* (2R,3S)-3-Isopropylmalate => 4-Methyl-2-oxopentanoate. (2R,3S)-3-Isopropylmalate + NAD+ <=> 4-Methyl-2-oxopentanoate + CO2 + NADH + H+ (R10052, EC 1.1.1.85). Catalysed by 3-isopropylmalate dehydrogenase: leuB1.
* L-Aspartate <=> Oxaloacetate. L-Aspartate + 2-Oxoglutarate <=> Oxaloacetate + L-Glutamate (R00355, EC 2.6.1.1). Catalysed by aspartate aminotransferase: LIL_11915.
* L-Glutamate => L-Glutamine. ATP + L-Glutamate + Ammonia <=> ADP + Orthophosphate + L-Glutamine (R00253, EC 6.3.1.2). Catalysed by glutamine synthetase: glnA (LIL_11215).
* L-Glutamine => L-Glutamate. 2 L-Glutamate + NADP+ <=> L-Glutamine + 2-Oxoglutarate + NADPH + H+ (R00114, EC 1.4.1.13). Catalysed by glutamate synthase (NADPH) large chain: gltB (LIL_12783).
* Glycine <=> L-Serine. 5,10-Methylenetetrahydrofolate + Glycine + H2O <=> Tetrahydrofolate + L-Serine (R00945, EC 2.1.2.1). Catalysed by glycine hydroxymethyltransferase: glyA (LIL_11286).
* 2-Oxoglutarate <=> L-Glutamate. L-Alanine + 2-Oxoglutarate <=> Pyruvate + L-Glutamate (R00258, EC 2.6.1.2). Catalysed by alanine-synthesizing transaminase: LIL_12594, LIL_13438.
* (S)-1-Pyrroline-5-carboxylate => L-Proline. L-Proline + NAD+ <=> (S)-1-Pyrroline-5-carboxylate + NADH + H+ (R01248, EC 1.5.1.2). Catalysed by pyrroline-5-carboxylate reductase: proC.
* O-Phospho-L-serine => L-Cysteine. O-Phospho-L-serine + Hydrogen sulfide <=> L-Cysteine + Orthophosphate (R07274, EC 2.5.1.47). Catalysed by cysteine synthase: cysK2.
* L-Histidinol => L-Histidine. L-Histidinol + 2 NAD+ + H2O <=> L-Histidine + 2 NADH + 2 H+ (R01158, EC 1.1.1.23). Catalysed by histidinol dehydrogenase: hisD.
* L-Leucine <=> 4-Methyl-2-oxopentanoate. L-Leucine + 2-Oxoglutarate <=> 4-Methyl-2-oxopentanoate + L-Glutamate (R01090, EC 2.6.1.42). Catalysed by branched-chain amino acid aminotransferase: ilvE.

## Modules complete in this genome
* Lysine biosynthesis, DAP aminotransferase pathway, aspartate => lysine (M00527)
* Valine/isoleucine biosynthesis, pyruvate => valine / 2-oxobutanoate => isoleucine (M00019)
* Serine biosynthesis, glycerate-3P => serine (M00020)
* Cysteine biosynthesis, serine => cysteine (M00021)
* Tryptophan biosynthesis, chorismate => tryptophan (M00023)
* Ornithine biosynthesis, glutamate => ornithine (M00028)
* Citrate cycle, first carbon oxidation, oxaloacetate => 2-oxoglutarate (M00010)
* Glycolysis, core module involving three-carbon compounds (M00002)
* PRPP biosynthesis, ribose-5P => PRPP (M00005)
* Pentose phosphate pathway, non-oxidative phase, fructose-6P => ribose-5P (M00007)
* Proline biosynthesis, glutamate => proline (M00015)
* Threonine biosynthesis, aspartate => homoserine => threonine (M00018)
* Isoleucine biosynthesis, pyruvate => 2-oxobutanoate (M00535)
* Leucine biosynthesis, 2-oxoisovalerate => 2-oxoisocaproate (M00432)
* Arginine biosynthesis, ornithine => arginine (M00844)
